Cardiolipin Biosynthesis CL(18:0/20:4(5Z,8Z,11Z,14Z)/18:1(11Z)/18:0) (SMP0093721, PW094742)

Organism: Rattus norvegicus
Category: Metabolic

Steps
1. NADH + Dihydroxyacetone phosphate + Hydrogen Ion => NAD + Glycerol 3-phosphate; enzyme: Glycerol-3-phosphate dehydrogenase [NAD(+)], cytoplasmic (Gpd1l)
2. Stearoyl-CoA + Glycerol 3-phosphate => Coenzyme A + LPA(18:0/0:0); enzyme: Glycerol-3-phosphate acyltransferase 2, mitochondrial (Gpat2)
3. LPA(18:0/0:0) + Arachidonyl-CoA => Coenzyme A + PA(18:0/20:4(5Z,8Z,11Z,14Z)); enzyme: 1-acylglycerol-3-phosphate O-acyltransferase 1
4. Transport: PA(18:0/20:4(5Z,8Z,11Z,14Z)) [Mitochondrial Outer Membrane] => PA(18:0/20:4(5Z,8Z,11Z,14Z)) [Mitochondrial Inner Membrane]
5. Cytidine triphosphate + PA(18:0/20:4(5Z,8Z,11Z,14Z)) => CDP-DG(18:0/20:4(5Z,8Z,11Z,14Z)) + Pyrophosphate; enzyme: Phosphatidate cytidylyltransferase (Cds2); EC 2.7.7.41
6. CDP-DG(18:0/20:4(5Z,8Z,11Z,14Z)) + Glycerol 3-phosphate => PGP(18:0/20:4(5Z,8Z,11Z,14Z)) + Cytidine monophosphate; enzyme: CDP-diacylglycerol--glycerol-3-phosphate 3-phosphatidyltransferase (Pgs1); EC 2.7.8.5
7. PGP(18:0/20:4(5Z,8Z,11Z,14Z)) + Water => PG(18:0/20:4(5Z,8Z,11Z,14Z)) + Phosphate; enzyme: Phosphatidylglycerophosphatase and protein-tyrosine phosphatase 1 (Ptpmt1)
8. CDP-DG(18:1(11Z)/18:0) + PG(18:0/20:4(5Z,8Z,11Z,14Z)) => Cytidine monophosphate + CL(18:0/20:4(5Z,8Z,11Z,14Z)/18:1(11Z)/18:0); enzyme: Cardiolipin synthase (CMP-forming) (Crls1)

Linked pathways
Glycolysis via Dihydroxyacetone phosphate

Proteins
Phosphatidate cytidylyltransferase (Cds2, G3V8W2); Phosphatidylglycerophosphatase and protein-tyrosine phosphatase 1 (Ptpmt1, G3V7B6); CDP-diacylglycerol--glycerol-3-phosphate 3-phosphatidyltransferase (Pgs1, D4A5W8); Cardiolipin synthase (CMP-forming) (Crls1, Q5U2V5); Glycerol-3-phosphate dehydrogenase [NAD(+)] (Gpd1l, D3ZAP9); Glycerol-3-phosphate acyltransferase 2, mitochondrial (Gpat2, D3ZI76); 1-acylglycerol-3-phosphate O-acyltransferase 1

Metabolites
Arachidonyl-CoA; CDP-DG(18:0/20:4(5Z,8Z,11Z,14Z)); CDP-DG(18:1(11Z)/18:0); CL(18:0/20:4(5Z,8Z,11Z,14Z)/18:1(11Z)/18:0); Coenzyme A; Cytidine monophosphate; Cytidine triphosphate; Dihydroxyacetone phosphate; Glycerol 3-phosphate; Hydrogen Ion; LPA(18:0/0:0); NAD; NADH; PA(18:0/20:4(5Z,8Z,11Z,14Z)); PG(18:0/20:4(5Z,8Z,11Z,14Z)); PGP(18:0/20:4(5Z,8Z,11Z,14Z)); Phosphate; Pyrophosphate; Stearoyl-CoA; Water

Summary
Cardiolipin (CL) is an important component of the inner mitochondrial membrane where it constitutes about 20% of the total lipid composition. It is essential for the optimal function of numerous enzymes that are involved in mitochondrial energy metabolism (Wikipedia). Cardiolipin biosynthesis occurs mainly in the mitochondria, but there also exists an alternative synthesis route for CDP-diacylglycerol that takes place in the endoplasmic reticulum. This second route may supplement this pathway. All membrane-localized enzymes are coloured dark green in the image. First, dihydroxyacetone phosphate (or glycerone phosphate) from glycolysis is used by the cytosolic enzyme glycerol-3-phosphate dehydrogenase [NAD(+)] to synthesize sn-glycerol 3-phosphate. Second, the mitochondrial outer membrane enzyme glycerol-3-phosphate acyltransferase esterifies an acyl-group to the sn-1 position of sn-glycerol 3-phosphate to form 1-acyl-sn-glycerol 3-phosphate (lysophosphatidic acid or LPA). Third, the enzyme 1-acyl-sn-glycerol-3-phosphate acyltransferase converts LPA into phosphatidic acid (PA or 1,2-diacyl-sn-glycerol 3-phosphate) by esterifying an acyl-group to the sn-2 position of the glycerol backbone. PA is then transferred to the inner mitochondrial membrane to continue cardiolipin synthesis. Fourth, magnesium-dependent phosphatidate cytidylyltransferase catalyzes the conversion of PA into CDP-diacylglycerol. Fifth, CDP-diacylglycerol--glycerol-3-phosphate 3-phosphatidyltransferase synthesizes phosphatidylglycerophosphate (PGP). Sixth, phosphatidylglycerophosphatase and protein-tyrosine phosphatase dephosphorylates PGP to form phosphatidylglycerol (PG). Last, cardiolipin synthase catalyzes the synthesis of cardiolipin by transferring a phosphatidyl group from a second CDP-diacylglycerol to PG. It requires a divalent metal cation cofactor.